ecModel_batch (SysBioChalmers/EnzymeConstrained_humanModels): Transport reactions (part 4 of 15)
Organism: Homo sapiens
3306 reactions and 361 genes.

656. Isocholic acid transport via bicarbonate countertransport (ISOCHOLt)
   HCO3- [cytosol] + Isochenodeoxycholic acid; 3beta,7alpha,12alpha-Trihydroxy-5beta-cholanic acid [extracellular] → HCO3- [extracellular] + Isochenodeoxycholic acid; 3beta,7alpha,12alpha-Trihydroxy-5beta-cholanic acid [cytosol]
   Genes: SLC51A

657. Isocholic acid ABC bile acid transporter (ISOCHOLabc)
   ATP [cytosol] + H2O [cytosol] + Isochenodeoxycholic acid; 3beta,7alpha,12alpha-Trihydroxy-5beta-cholanic acid [cytosol] → ADP [cytosol] + H+ [cytosol] + Pi [cytosol] + Isochenodeoxycholic acid; 3beta,7alpha,12alpha-Trihydroxy-5beta-cholanic acid [extracellular]
   Genes: ABCC2 or ABCC4

658. Lithocholic acid 3-sulfate transport via bicarbonate countertransport (reversible) (LCA3St_REV)
   HCO3- [extracellular] + Lithocholic acid 3-sulfate [cytosol] → HCO3- [cytosol] + Lithocholic acid 3-sulfate [extracellular]
   Genes: SLCO1B3

659. Lithocholic acid 3-sulfate transport via bicarbonate countertransport (LCA3St)
   HCO3- [cytosol] + Lithocholic acid 3-sulfate [extracellular] → HCO3- [extracellular] + Lithocholic acid 3-sulfate [cytosol]
   Genes: SLCO1B3

660. Lithocholic acid 3-sulfate ABC bile acid transporter (LCA3Sabc)
   ATP [cytosol] + H2O [cytosol] + Lithocholic acid 3-sulfate [cytosol] → ADP [cytosol] + H+ [cytosol] + Pi [cytosol] + Lithocholic acid 3-sulfate [extracellular]
   Genes: ABCC2 or ABCG2 or ABCC4

661. Taurocholic acid 3-sulfate transport via bicarbonate countertransport (reversible) (TCA3St_REV)
   HCO3- [extracellular] + Taurocholic acid 3-sulfate [cytosol] → HCO3- [cytosol] + Taurocholic acid 3-sulfate [extracellular]
   Genes: SLCO1B3

662. HMR_1914
   HCO3- [cytosol] + sulfate [extracellular] → HCO3- [extracellular] + sulfate [cytosol]
   Genes: SLC26A1 or SLC26A2 or SLC26A11

663. Taurochenodeoxycholic acid 3-sulfate transport via bicarbonate countertransport (reversible) (TCDCA3St_REV)
   HCO3- [extracellular] + Taurochenodeoxycholic acid 3-sulfate [cytosol] → HCO3- [cytosol] + Taurochenodeoxycholic acid 3-sulfate [extracellular]
   Genes: SLCO1B3

664. HMR_4946
   2 HCO3- [cytosol] + sulfate [extracellular] → 2 HCO3- [extracellular] + sulfate [cytosol]
   Genes: SLC26A1 or SLC26A2 or SLC26A11

665. Taurodeoxycholic acid 3-sulfate transport via bicarbonate countertransport (reversible) (TDCA3St_REV)
   HCO3- [extracellular] + Taurodeoxycholic acid 3-sulfate [cytosol] → HCO3- [cytosol] + Taurodeoxycholic acid 3-sulfate [extracellular]
   Genes: SLCO1B3

666. HMR_5432
   HCO3- [cytosol] + Na+ [cytosol] → HCO3- [extracellular] + Na+ [extracellular]
   Genes: SLC4A7

667. taurohyocholic acid transport via bicarbonate countertransport (reversible) (THYOCHOLt_REV)
   HCO3- [extracellular] + Taurohyocholic acid; N-(3alpha,6alpha,7alpha-Trihydroxy-5beta-cholan-24-oyl)taurine [cytosol] → HCO3- [cytosol] + Taurohyocholic acid; N-(3alpha,6alpha,7alpha-Trihydroxy-5beta-cholan-24-oyl)taurine [extracellular]
   Genes: SLC51A

668. HMR_5448
   HCO3- [cytosol] + 2 Na+ [cytosol] → HCO3- [extracellular] + 2 Na+ [extracellular]
   Genes: SLC4A4

669. Tauroursodeoxycholic acid 3-sulfate transport via bicarbonate countertransport (reversible) (TUDCA3St_REV)
   HCO3- [extracellular] + Tauroursodeoxycholic acid 3-sulfate [cytosol] → HCO3- [cytosol] + Tauroursodeoxycholic acid 3-sulfate [extracellular]
   Genes: SLCO1B3

670. HMR_6096
   HCO3- [cytosol] + thyroxine [extracellular] → HCO3- [extracellular] + thyroxine [cytosol]
   Genes: SLCO4A1

671. Ursocholic acid transport via bicarbonate countertransport (reversible) (UCHOLt_REV)
   HCO3- [extracellular] + Ursocholic acid; 3alpha,7beta,12alpha-Trihydroxy-5beta-cholan-24-oic acid; 3alpha,7beta,12alpha-Trihydroxy-5beta-cholanic acid; 7beta-Hydroxyisocholic acid; 7-Epicholic acid [cytosol] → HCO3- [cytosol] + Ursocholic acid; 3alpha,7beta,12alpha-Trihydroxy-5beta-cholan-24-oic acid; 3alpha,7beta,12alpha-Trihydroxy-5beta-cholanic acid; 7beta-Hydroxyisocholic acid; 7-Epicholic acid [extracellular]
   Genes: SLC51A

672. HMR_6098
   HCO3- [cytosol] + triiodothyronine [extracellular] → HCO3- [extracellular] + triiodothyronine [cytosol]
   Genes: SLCO4A1

673. Ursodeoxycholic acid 3-sulfate transport via bicarbonate countertransport (reversible) (UDCA3St_REV)
   HCO3- [extracellular] + Ursodeoxycholic acid 3-sulfate [cytosol] → HCO3- [cytosol] + Ursodeoxycholic acid 3-sulfate [extracellular]
   Genes: SLCO1B3

674. HMR_6101
   HCO3- [cytosol] + prostaglandin E2 [extracellular] → HCO3- [extracellular] + prostaglandin E2 [cytosol]
   Genes: SLCO4A1 or SLCO3A1

675. Ursodeoxycholic acid transport via bicarbonate countertransport (reversible) (UDCHOLt_REV)
   HCO3- [extracellular] + ursodeoxycholate [cytosol] → HCO3- [cytosol] + ursodeoxycholate [extracellular]
   Genes: SLC51A

676. HMR_6131
   estrone 3-sulfate [extracellular] + HCO3- [cytosol] + S-glutathionyl-2-4-dinitrobenzene [cytosol] → estrone 3-sulfate [cytosol] + HCO3- [extracellular] + S-glutathionyl-2-4-dinitrobenzene [extracellular]
   Genes: SLCO1B1

677. HMR_6532
   2 chloride [extracellular] + HCO3- [cytosol] → 2 chloride [cytosol] + HCO3- [extracellular]
   Genes: SLC4A8 or SLC26A6

678. HMR_6534
   chloride [extracellular] + 2 HCO3- [cytosol] → chloride [cytosol] + 2 HCO3- [extracellular]
   Genes: SLC26A2

679. HMR_7651
   estradiol-17beta 3-glucuronide [extracellular] + HCO3- [cytosol] → estradiol-17beta 3-glucuronide [cytosol] + HCO3- [extracellular]
   Genes: SLCO4A1

680. HMR_7650
   ATP [cytosol] + estradiol-17beta 3-glucuronide [cytosol] + H2O [cytosol] → ADP [cytosol] + estradiol-17beta 3-glucuronide [extracellular] + H+ [cytosol] + Pi [cytosol]
   Genes: ABCC4

681. HMR_7649
   estradiol-17beta 3-glucuronide [cytosol] → estradiol-17beta 3-glucuronide [endoplasmic reticulum]
   Genes: SLCO4A1

682. (reversible) (HMR_7649_REV)
   estradiol-17beta 3-glucuronide [endoplasmic reticulum] → estradiol-17beta 3-glucuronide [cytosol]
   Genes: SLCO4A1

683. HMR_7902
   2 HCO3- [cytosol] + oxalate [extracellular] → 2 HCO3- [extracellular] + oxalate [cytosol]
   Genes: SLC26A1 or SLC26A2

684. HMR_6531
   2 chloride [extracellular] + oxalate [cytosol] → 2 chloride [cytosol] + oxalate [extracellular]
   Genes: SLC26A6

685. HMR_8736
   oxalate [cytosol] + 2 sulfate [extracellular] → oxalate [extracellular] + 2 sulfate [cytosol]
   Genes: SLC26A6

686. HMR_6530
   chloride [extracellular] + 2 sulfate [cytosol] → chloride [cytosol] + 2 sulfate [extracellular]
   Genes: SLC26A6

687. HMR_9590
   2 H+ [extracellular] + sulfate [extracellular] → 2 H+ [cytosol] + sulfate [cytosol]
   Genes: SLC26A1 or SLC26A2

688. Transport of Quinolinic Acid (QULNtr)
   sulfate [cytosol] + quinolinate [extracellular] → quinolinate [cytosol] + sulfate [extracellular]
   Genes: SLC22A6

689. Transport of Quinolinic Acid (reversible) (QULNtr_REV)
   quinolinate [cytosol] + sulfate [extracellular] → sulfate [cytosol] + quinolinate [extracellular]
   Genes: SLC22A6

690. (reversible) (HMR_4863_REV)
   succinate [mitochondria] + sulfate [cytosol] → succinate [cytosol] + sulfate [mitochondria]
   Genes: SLC25A10

691. HMR_4863
   succinate [cytosol] + sulfate [mitochondria] → succinate [mitochondria] + sulfate [cytosol]
   Genes: SLC25A10

692. HMR_4854
   fumarate [cytosol] + succinate [mitochondria] → fumarate [mitochondria] + succinate [cytosol]
   Genes: SLC25A10

693. (reversible) (HMR_4854_REV)
   fumarate [mitochondria] + succinate [cytosol] → fumarate [cytosol] + succinate [mitochondria]
   Genes: SLC25A10

694. HMR_3971
   fumarate [cytosol] + Pi [mitochondria] → fumarate [mitochondria] + Pi [cytosol]
   Genes: SLC25A10

695. (reversible) (HMR_4855_REV)
   fumarate [mitochondria] + malate [cytosol] → fumarate [cytosol] + malate [mitochondria]
   Genes: SLC25A11

696. HMR_4855
   fumarate [cytosol] + malate [mitochondria] → fumarate [mitochondria] + malate [cytosol]
   Genes: SLC25A11

697. (reversible) (HMR_6521_REV)
   fumarate [mitochondria] + thiosulfate [cytosol] → fumarate [cytosol] + thiosulfate [mitochondria]
   Genes: SLC25A10

698. HMR_6521
   fumarate [cytosol] + thiosulfate [mitochondria] → fumarate [mitochondria] + thiosulfate [cytosol]
   Genes: SLC25A10

699. (reversible) (HMR_8741_REV)
   fumarate [mitochondria] + sulfite [cytosol] → fumarate [cytosol] + sulfite [mitochondria]
   Genes: SLC25A10

700. HMR_8741
   fumarate [cytosol] + sulfite [mitochondria] → fumarate [mitochondria] + sulfite [cytosol]
   Genes: SLC25A10

701. (reversible) (HMR_8742_REV)
   fumarate [mitochondria] + sulfate [cytosol] → fumarate [cytosol] + sulfate [mitochondria]
   Genes: SLC25A10

702. HMR_8742
   fumarate [cytosol] + sulfate [mitochondria] → fumarate [mitochondria] + sulfate [cytosol]
   Genes: SLC25A10

703. (reversible) (HMR_4867_REV)
   malate [mitochondria] + sulfate [cytosol] → malate [cytosol] + sulfate [mitochondria]
   Genes: SLC25A10

704. HMR_4865
   malate [cytosol] + Pi [mitochondria] → malate [mitochondria] + Pi [cytosol]
   Genes: SLC25A10

705. HMR_6291
   H+ [cytosol] + isocitrate [cytosol] + malate [mitochondria] → H+ [mitochondria] + isocitrate [mitochondria] + malate [cytosol]
   Genes: SLC25A1

706. HMR_6297
   isocitrate [mitochondria] + PEP [cytosol] → isocitrate [cytosol] + PEP [mitochondria]
   Genes: SLC25A1

707. HMR_6292
   H+ [cytosol] + isocitrate [cytosol] + oxalate [mitochondria] → H+ [mitochondria] + isocitrate [mitochondria] + oxalate [cytosol]
   Genes: SLC25A1

708. Mitochondrial Carrier (Mc) Tcdb:2.A.29.7.2 (r0913)
   isocitrate [mitochondria] + malate [cytosol] → isocitrate [cytosol] + malate [mitochondria]
   Genes: SLC25A1

709. HMR_6986
   isocitrate [cytosol] → isocitrate [peroxisome]

710. (reversible) (HMR_6986_REV)
   isocitrate [peroxisome] → isocitrate [cytosol]

711. (reversible) (HMR_4972_REV)
   citrate [mitochondria] + isocitrate [cytosol] → citrate [cytosol] + isocitrate [mitochondria]
   Genes: SLC25A1

712. Citrate Transport, Mitochondrial (CITtam), EC 4.2.1.56
   citrate [cytosol] + malate [mitochondria] → citrate [mitochondria] + malate [cytosol]
   Genes: SLC25A1

713. Mitochondrial Carrier (Mc) Tcdb:2.A.29.7.2 (r2374)
   citrate [mitochondria] + oxalate [cytosol] → citrate [cytosol] + oxalate [mitochondria]
   Genes: SLC25A1

714. Mitochondrial Carrier (Mc) Tcdb:2.A.29.7.2 (r0915)
   citrate [cytosol] + succinate [mitochondria] → citrate [mitochondria] + succinate [cytosol]
   Genes: SLC25A1

715. Citrate Transport, Mitochondrial (reversible) (CITtam_REV), EC 4.2.1.56
   citrate [mitochondria] + malate [cytosol] → citrate [cytosol] + malate [mitochondria]
   Genes: SLC25A1

716. (reversible) (HMR_4971_REV)
   citrate [cytosol] + PEP [mitochondria] → citrate [mitochondria] + PEP [cytosol]
   Genes: SLC25A1

717. Mitochondrial Carrier (Mc) Tcdb:2.A.29.7.2 (reversible) (r0915_REV)
   citrate [mitochondria] + succinate [cytosol] → citrate [cytosol] + succinate [mitochondria]
   Genes: SLC25A1

718. (reversible) (HMR_6276_REV)
   cis-aconitate [mitochondria] + citrate [cytosol] → cis-aconitate [cytosol] + citrate [mitochondria]
   Genes: SLC25A1

719. HMR_6294
   cis-aconitate [cytosol] + H+ [cytosol] + succinate [mitochondria] → cis-aconitate [mitochondria] + H+ [mitochondria] + succinate [cytosol]
   Genes: SLC25A1

720. Mitochondrial Carrier (Mc) Tcdb:2.A.29.7.2 (r2378)
   cis-aconitate [mitochondria] + succinate [cytosol] → cis-aconitate [cytosol] + succinate [mitochondria]
   Genes: SLC25A1

721. HMR_6295
   cis-aconitate [cytosol] + H+ [cytosol] + malate [mitochondria] → cis-aconitate [mitochondria] + H+ [mitochondria] + malate [cytosol]
   Genes: SLC25A1

722. Mitochondrial Carrier (Mc) Tcdb:2.A.29.7.2 (r2379)
   cis-aconitate [mitochondria] + malate [cytosol] → cis-aconitate [cytosol] + malate [mitochondria]
   Genes: SLC25A1

723. HMR_6296
   cis-aconitate [cytosol] + H+ [cytosol] + oxalate [mitochondria] → cis-aconitate [mitochondria] + H+ [mitochondria] + oxalate [cytosol]
   Genes: SLC25A1

724. Mitochondrial Carrier (Mc) Tcdb:2.A.29.7.2 (r2380)
   cis-aconitate [mitochondria] + oxalate [cytosol] → cis-aconitate [cytosol] + oxalate [mitochondria]
   Genes: SLC25A1

725. (reversible) (HMR_6298_REV)
   cis-aconitate [cytosol] + PEP [mitochondria] → cis-aconitate [mitochondria] + PEP [cytosol]
   Genes: SLC25A1

726. (reversible) (HMR_6277_REV)
   cis-aconitate [mitochondria] + isocitrate [cytosol] → cis-aconitate [cytosol] + isocitrate [mitochondria]
   Genes: SLC25A1

727. Mitochondrial Carrier (Mc) Tcdb:2.A.29.7.2 (reversible) (r2377_REV)
   AKG [mitochondria] + cis-aconitate [cytosol] → AKG [cytosol] + cis-aconitate [mitochondria]
   Genes: SLC25A1

728. Mitochondrial Carrier (Mc) Tcdb:2.A.29.7.2 (reversible) (r2378_REV)
   cis-aconitate [cytosol] + succinate [mitochondria] → cis-aconitate [mitochondria] + succinate [cytosol]
   Genes: SLC25A1

729. HMR_4864
   succinate [cytosol] + sulfite [mitochondria] → succinate [mitochondria] + sulfite [cytosol]
   Genes: SLC25A10

730. (reversible) (HMR_4864_REV)
   succinate [mitochondria] + sulfite [cytosol] → succinate [cytosol] + sulfite [mitochondria]
   Genes: SLC25A10

731. Mitochondrial Carrier (Mc) Tcdb:2.A.29.7.2 (r2375)
   isocitrate [mitochondria] + succinate [cytosol] → isocitrate [cytosol] + succinate [mitochondria]
   Genes: SLC25A1

732. (reversible) (HMR_6297_REV)
   isocitrate [cytosol] + PEP [mitochondria] → isocitrate [mitochondria] + PEP [cytosol]
   Genes: SLC25A1

733. Mitochondrial Carrier (Mc) Tcdb:2.A.29.7.2 (r2376)
   isocitrate [mitochondria] + oxalate [cytosol] → isocitrate [cytosol] + oxalate [mitochondria]
   Genes: SLC25A1

734. Mitochondrial Carrier (Mc) Tcdb:2.A.29.7.2 (reversible) (r0913_REV)
   isocitrate [cytosol] + malate [mitochondria] → isocitrate [mitochondria] + malate [cytosol]
   Genes: SLC25A1

735. HMR_4867
   malate [cytosol] + sulfate [mitochondria] → malate [mitochondria] + sulfate [cytosol]
   Genes: SLC25A10

736. (reversible) (HMR_4868_REV)
   malate [mitochondria] + sulfite [cytosol] → malate [cytosol] + sulfite [mitochondria]
   Genes: SLC25A10

737. HMR_4868
   malate [cytosol] + sulfite [mitochondria] → malate [mitochondria] + sulfite [cytosol]
   Genes: SLC25A10

738. (reversible) (HMR_6522_REV)
   malate [mitochondria] + thiosulfate [cytosol] → malate [cytosol] + thiosulfate [mitochondria]
   Genes: SLC25A10

739. HMR_6522
   malate [cytosol] + thiosulfate [mitochondria] → malate [mitochondria] + thiosulfate [cytosol]
   Genes: SLC25A10

740. Mitochondrial Carrier (Mc) Tcdb:2.A.29.7.2 (reversible) (r2379_REV)
   cis-aconitate [cytosol] + malate [mitochondria] → cis-aconitate [mitochondria] + malate [cytosol]
   Genes: SLC25A1

741. (reversible) (HMR_4872_REV)
   malonate [mitochondria] + sulfite [cytosol] → malonate [cytosol] + sulfite [mitochondria]
   Genes: SLC25A10

742. HMR_4870
   malonate [cytosol] + Pi [mitochondria] → malonate [mitochondria] + Pi [cytosol]
   Genes: SLC25A10

743. (reversible) (HMR_4871_REV)
   malonate [mitochondria] + sulfate [cytosol] → malonate [cytosol] + sulfate [mitochondria]
   Genes: SLC25A10

744. HMR_4871
   malonate [cytosol] + sulfate [mitochondria] → malonate [mitochondria] + sulfate [cytosol]
   Genes: SLC25A10

745. HMR_4872
   malonate [cytosol] + sulfite [mitochondria] → malonate [mitochondria] + sulfite [cytosol]
   Genes: SLC25A10

746. (No1) (HMR_4184No1)
   2 ferricytochrome C [mitochondria] + H2O [cytosol] + sulfite [cytosol] + 9.8853e-06 prot_P51687 [extracellular] → 2 ferrocytochrome C [mitochondria] + 2 H+ [cytosol] + sulfate [cytosol]
   Genes: SUOX

747. Mitochondrial Carrier (Mc) Tcdb:2.A.29.7.2 (reversible) (r2375_REV)
   isocitrate [cytosol] + succinate [mitochondria] → isocitrate [mitochondria] + succinate [cytosol]
   Genes: SLC25A1

748. Mitochondrial Carrier (Mc) Tcdb:2.A.29.7.2 (reversible) (r2376_REV)
   isocitrate [cytosol] + oxalate [mitochondria] → isocitrate [mitochondria] + oxalate [cytosol]
   Genes: SLC25A1

749. HMR_6331
   oxalate [cytosol] + Pi [mitochondria] → oxalate [mitochondria] + Pi [cytosol]
   Genes: SLC25A10

750. Mitochondrial Carrier (Mc) Tcdb:2.A.29.7.2 (reversible) (r2374_REV)
   citrate [cytosol] + oxalate [mitochondria] → citrate [mitochondria] + oxalate [cytosol]
   Genes: SLC25A1

751. Mitochondrial Carrier (Mc) Tcdb:2.A.29.7.2 (reversible) (r2380_REV)
   cis-aconitate [cytosol] + oxalate [mitochondria] → cis-aconitate [mitochondria] + oxalate [cytosol]
   Genes: SLC25A1

752. Mitochondrial Carrier (Mc) Tcdb:2.A.29.7.2 (reversible) (r2373_REV)
   AKG [mitochondria] + citrate [cytosol] → AKG [cytosol] + citrate [mitochondria]
   Genes: SLC25A1

753. HMR_8076
   2 HCO3- [cytosol] + Na+ [cytosol] → 2 HCO3- [extracellular] + Na+ [extracellular]
   Genes: SLC4A7 or SLC4A4

754. HMR_8077
   3 HCO3- [cytosol] + Na+ [cytosol] → 3 HCO3- [extracellular] + Na+ [extracellular]
   Genes: SLC4A7 or SLC4A4

755. Resistance-Nodulation-Cell Division (Rnd) Tcdb:2.A.60.1.14 (r2157)
   glutathionyl-leukotriene C4 [cytosol] + HCO3- [cytosol] + Chenodeoxycholate [extracellular] → glutathionyl-leukotriene C4 [extracellular] + HCO3- [extracellular] + Chenodeoxycholate [cytosol]
   Genes: SLCO1A2

756. ATP-Binding Cassette (ABC) Tcdb:3.A.1.208.2 (r0993)
   ATP [cytosol] + H2O [cytosol] + Chenodeoxycholate [cytosol] → ADP [cytosol] + H+ [cytosol] + Pi [cytosol] + Chenodeoxycholate [extracellular]
   Genes: ABCC2

757. Facilitated Diffusion (r0994)
   Chenodeoxycholate [cytosol] → Chenodeoxycholate [endoplasmic reticulum]

758. Facilitated Diffusion (reversible) (r0994_REV)
   Chenodeoxycholate [endoplasmic reticulum] → Chenodeoxycholate [cytosol]

759. Formation of Sulfochenodeoxycholate (No1) (HC02220cNo1)
   PAPS [cytosol] + Chenodeoxycholate [cytosol] + 0.010381 prot_Q06520 [extracellular] → H+ [cytosol] + PAP [cytosol] + sulfochenodeoxycholate [cytosol]
   Genes: SULT2A1

760. Transport of Bile Acid, Sulfochenodeoxycholate, Active Transport (HC02220te)
   ATP [cytosol] + H2O [cytosol] + sulfochenodeoxycholate [cytosol] → ADP [cytosol] + H+ [cytosol] + Pi [cytosol] + sulfochenodeoxycholate [extracellular]
   Genes: ABCC2 or ABCG2 or ABCC4

761. Taurocholic acid 3-sulfate transport via bicarbonate countertransport (TCA3St)
   HCO3- [cytosol] + Taurocholic acid 3-sulfate [extracellular] → HCO3- [extracellular] + Taurocholic acid 3-sulfate [cytosol]
   Genes: SLCO1B3

762. Taurocholic acid 3-sulfate ABC bile acid transporter (TCA3Sabc)
   ATP [cytosol] + H2O [cytosol] + Taurocholic acid 3-sulfate [cytosol] → ADP [cytosol] + H+ [cytosol] + Pi [cytosol] + Taurocholic acid 3-sulfate [extracellular]
   Genes: ABCC2 or ABCG2 or ABCC4

763. Taurochenodeoxycholic acid 3-sulfate transport via bicarbonate countertransport (TCDCA3St)
   HCO3- [cytosol] + Taurochenodeoxycholic acid 3-sulfate [extracellular] → HCO3- [extracellular] + Taurochenodeoxycholic acid 3-sulfate [cytosol]
   Genes: SLCO1B3

764. Taurochenodeoxycholic acid 3-sulfate ABC bile acid transporter (TCDCA3Sabc)
   ATP [cytosol] + H2O [cytosol] + Taurochenodeoxycholic acid 3-sulfate [cytosol] → ADP [cytosol] + H+ [cytosol] + Pi [cytosol] + Taurochenodeoxycholic acid 3-sulfate [extracellular]
   Genes: ABCC2 or ABCG2 or ABCC4

765. Taurodeoxycholic acid 3-sulfate transport via bicarbonate countertransport (TDCA3St)
   HCO3- [cytosol] + Taurodeoxycholic acid 3-sulfate [extracellular] → HCO3- [extracellular] + Taurodeoxycholic acid 3-sulfate [cytosol]
   Genes: SLCO1B3

766. Taurodeoxycholic acid 3-sulfate ABC bile acid transporter (TDCA3Sabc)
   ATP [cytosol] + H2O [cytosol] + Taurodeoxycholic acid 3-sulfate [cytosol] → ADP [cytosol] + H+ [cytosol] + Pi [cytosol] + Taurodeoxycholic acid 3-sulfate [extracellular]
   Genes: ABCC2 or ABCG2 or ABCC4

767. taurohyocholic acid transport via bicarbonate countertransport (THYOCHOLt)
   HCO3- [cytosol] + Taurohyocholic acid; N-(3alpha,6alpha,7alpha-Trihydroxy-5beta-cholan-24-oyl)taurine [extracellular] → HCO3- [extracellular] + Taurohyocholic acid; N-(3alpha,6alpha,7alpha-Trihydroxy-5beta-cholan-24-oyl)taurine [cytosol]
   Genes: SLC51A

768. taurohyocholic acid ABC bile acid transporter (THYOCHOLabc)
   ATP [cytosol] + H2O [cytosol] + Taurohyocholic acid; N-(3alpha,6alpha,7alpha-Trihydroxy-5beta-cholan-24-oyl)taurine [cytosol] → ADP [cytosol] + H+ [cytosol] + Pi [cytosol] + Taurohyocholic acid; N-(3alpha,6alpha,7alpha-Trihydroxy-5beta-cholan-24-oyl)taurine [extracellular]
   Genes: ABCC2

769. Tauroursodeoxycholic acid 3-sulfate transport via bicarbonate countertransport (TUDCA3St)
   HCO3- [cytosol] + Tauroursodeoxycholic acid 3-sulfate [extracellular] → HCO3- [extracellular] + Tauroursodeoxycholic acid 3-sulfate [cytosol]
   Genes: SLCO1B3

770. Tauroursodeoxycholic acid 3-sulfate ABC bile acid transporter (TUDCA3Sabc)
   ATP [cytosol] + H2O [cytosol] + Tauroursodeoxycholic acid 3-sulfate [cytosol] → ADP [cytosol] + H+ [cytosol] + Pi [cytosol] + Tauroursodeoxycholic acid 3-sulfate [extracellular]
   Genes: ABCC2 or ABCG2 or ABCC4

771. Ursocholic acid transport via bicarbonate countertransport (UCHOLt)
   HCO3- [cytosol] + Ursocholic acid; 3alpha,7beta,12alpha-Trihydroxy-5beta-cholan-24-oic acid; 3alpha,7beta,12alpha-Trihydroxy-5beta-cholanic acid; 7beta-Hydroxyisocholic acid; 7-Epicholic acid [extracellular] → HCO3- [extracellular] + Ursocholic acid; 3alpha,7beta,12alpha-Trihydroxy-5beta-cholan-24-oic acid; 3alpha,7beta,12alpha-Trihydroxy-5beta-cholanic acid; 7beta-Hydroxyisocholic acid; 7-Epicholic acid [cytosol]
   Genes: SLC51A

772. Ursocholic acid ABC bile acid transporter (UCHOLabc)
   ATP [cytosol] + H2O [cytosol] + Ursocholic acid; 3alpha,7beta,12alpha-Trihydroxy-5beta-cholan-24-oic acid; 3alpha,7beta,12alpha-Trihydroxy-5beta-cholanic acid; 7beta-Hydroxyisocholic acid; 7-Epicholic acid [cytosol] → ADP [cytosol] + H+ [cytosol] + Pi [cytosol] + Ursocholic acid; 3alpha,7beta,12alpha-Trihydroxy-5beta-cholan-24-oic acid; 3alpha,7beta,12alpha-Trihydroxy-5beta-cholanic acid; 7beta-Hydroxyisocholic acid; 7-Epicholic acid [extracellular]
   Genes: ABCC2 or ABCC4

773. Ursodeoxycholic acid 3-sulfate transport via bicarbonate countertransport (UDCA3St)
   HCO3- [cytosol] + Ursodeoxycholic acid 3-sulfate [extracellular] → HCO3- [extracellular] + Ursodeoxycholic acid 3-sulfate [cytosol]
   Genes: SLCO1B3

774. Ursodeoxycholic acid 3-sulfate ABC bile acid transporter (UDCA3Sabc)
   ATP [cytosol] + H2O [cytosol] + Ursodeoxycholic acid 3-sulfate [cytosol] → ADP [cytosol] + H+ [cytosol] + Pi [cytosol] + Ursodeoxycholic acid 3-sulfate [extracellular]
   Genes: ABCC2 or ABCG2 or ABCC4

775. Ursodeoxycholic acid transport via bicarbonate countertransport (UDCHOLt)
   HCO3- [cytosol] + ursodeoxycholate [extracellular] → HCO3- [extracellular] + ursodeoxycholate [cytosol]
   Genes: SLC51A

776. Transport of Bile Acid, Ursodeoxycholate, Active Transport (HC02194te)
   ATP [cytosol] + H2O [cytosol] + ursodeoxycholate [cytosol] → ADP [cytosol] + H+ [cytosol] + Pi [cytosol] + ursodeoxycholate [extracellular]
   Genes: ABCC2 or ABCC4

777. Bicarbonate Transport (HCl/ (Hcl/NaHCO3 Exchange) (reversible) (NAHCO3_HCLt_REV)
   chloride [extracellular] + H+ [extracellular] + HCO3- [cytosol] + Na+ [cytosol] → chloride [cytosol] + H+ [cytosol] + HCO3- [extracellular] + Na+ [extracellular]
   Genes: SLC4A8

778. Transport of Taurodeoxycholate, Antiport with Bicarbonate (reversible) (C05463t2_REV)
   HCO3- [cytosol] + taurodeoxycholate [extracellular] → HCO3- [extracellular] + taurodeoxycholate [cytosol]

779. HMR_8935
   ATP [cytosol] + H2O [cytosol] + prostaglandin E2 [cytosol] → ADP [cytosol] + H+ [cytosol] + Pi [cytosol] + prostaglandin E2 [extracellular]
   Genes: ABCC4

780. HMR_6246
   prostaglandin E2 [extracellular] → prostaglandin E2 [cytosol]
   Genes: SLCO3A1

781. Transport of Prostaglandin E2, Endoplasmatic Reticulum (reversible) (PROSTGE2t2r_REV), EC 6.2.1.2
   prostaglandin E2 [cytosol] → prostaglandin E2 [endoplasmic reticulum]

782. Transport of Prostaglandin E2, Endoplasmatic Reticulum (PROSTGE2t2r), EC 6.2.1.2
   prostaglandin E2 [endoplasmic reticulum] → prostaglandin E2 [cytosol]

783. HMR_6055
   thyroxine [cytosol] → thyroxine [extracellular]
   Genes: SLCO4A1 or SLCO3A1

784. (reversible) (HMR_6055_REV)
   thyroxine [extracellular] → thyroxine [cytosol]
   Genes: SLCO4A1 or SLCO3A1

785. HMR_5444
   ATP [cytosol] + H2O [cytosol] + S-glutathionyl-2-4-dinitrobenzene [cytosol] → ADP [cytosol] + H+ [cytosol] + Pi [cytosol] + S-glutathionyl-2-4-dinitrobenzene [extracellular]
   Genes: ABCC5

786. HMR_6392
   ATP [cytosol] + H2O [cytosol] + sulfotaurolithocholate [cytosol] → ADP [cytosol] + H+ [cytosol] + Pi [cytosol] + sulfotaurolithocholate [extracellular]
   Genes: ABCC1

787. HMR_4940
   GSH [cytosol] + Pi [mitochondria] → GSH [mitochondria] + Pi [cytosol]
   Genes: SLC25A10

788. HMR_6526
   2 chloride [extracellular] + Na+ [extracellular] + NH4+ [extracellular] → 2 chloride [cytosol] + Na+ [cytosol] + NH4+ [cytosol]
   Genes: SLC12A2

789. HMR_6527
   chloride [extracellular] + NH4+ [extracellular] → chloride [cytosol] + NH4+ [cytosol]
   Genes: SLC12A7 or SLC12A4 or SLC12A6

790. HMR_6533
   2 chloride [extracellular] + hydroxide [cytosol] → 2 chloride [cytosol] + hydroxide [extracellular]
   Genes: SLC26A6

791. HMR_7682
   5-formyl-THF [cytosol] + hydroxide [extracellular] → 5-formyl-THF [extracellular] + hydroxide [cytosol]
   Genes: SLC19A1

792. 5-Formyltetrahydrofolate Transport via Anion Exchange (5FTHFt2)
   5-formyl-THF [extracellular] + H2O [cytosol] → 5-formyl-THF [cytosol] + H2O [extracellular]
   Genes: SLC19A1

793. 5-Formyltetrahydrofolate Transport via Anion Exchange (reversible) (5FTHFt2_REV)
   5-formyl-THF [cytosol] + H2O [extracellular] → 5-formyl-THF [extracellular] + H2O [cytosol]
   Genes: SLC19A1

794. (reversible) (HMR_7682_REV)
   5-formyl-THF [extracellular] + hydroxide [cytosol] → 5-formyl-THF [cytosol] + hydroxide [extracellular]
   Genes: SLC19A1

795. HMR_7683
   5-methyl-THF [cytosol] + hydroxide [extracellular] → 5-methyl-THF [extracellular] + hydroxide [cytosol]
   Genes: SLC19A1

796. 5-Methyltetrahydrofolate Transport via Anion Exchange (5MTHFt2)
   5-methyl-THF [extracellular] + H2O [cytosol] → 5-methyl-THF [cytosol] + H2O [extracellular]
   Genes: SLC19A1

797. 5-Methyltetrahydrofolate Transport via Anion Exchange (reversible) (5MTHFt2_REV)
   5-methyl-THF [cytosol] + H2O [extracellular] → 5-methyl-THF [extracellular] + H2O [cytosol]
   Genes: SLC19A1

798. (reversible) (HMR_7683_REV)
   5-methyl-THF [extracellular] + hydroxide [cytosol] → 5-methyl-THF [cytosol] + hydroxide [extracellular]
   Genes: SLC19A1

799. HMR_7684
   folate [cytosol] + hydroxide [extracellular] → folate [extracellular] + hydroxide [cytosol]
   Genes: SLC19A1

800. Folate Transport via Anion Antiport (FOLt2), EC 3.1.3.11
   folate [extracellular] + H2O [cytosol] → folate [cytosol] + H2O [extracellular]
   Genes: SLC19A1

801. HMR_5006
   folate [cytosol] → folate [mitochondria]

802. Folate Transport via Anion Antiport (reversible) (FOLt2_REV), EC 3.1.3.11
   folate [cytosol] + H2O [extracellular] → folate [extracellular] + H2O [cytosol]
   Genes: SLC19A1

803. Transport of Folate (FOLTle)
   folate [extracellular] + H+ [extracellular] → folate [cytosol] + H+ [cytosol]
   Genes: SLC46A1

804. Folate Transport by ABCa11 (arm) (arm_FOLABCCte)
   ATP + folate + H2O → pmet_FOLABCCte  (cytosol)
   Genes: ABCB4 or ABCC2 or ABCC1 or ABCC5 or ABCG2 or ABCC4

805. Folate Transport by ABCa11 (No1) (FOLABCCteNo1)
   9.4162e-05 prot_P21439 [extracellular] + pmet_FOLABCCte [cytosol] → ADP [cytosol] + folate [extracellular] + H+ [cytosol] + Pi [cytosol]
   Genes: ABCB4

806. (reversible) (HMR_7684_REV)
   folate [extracellular] + hydroxide [cytosol] → folate [cytosol] + hydroxide [extracellular]
   Genes: SLC19A1

807. HMR_7685
   hydroxide [extracellular] + THF [cytosol] → hydroxide [cytosol] + THF [extracellular]
   Genes: SLC19A1

808. HMR_7686
   hydroxide [cytosol] + thiamin-P [extracellular] → hydroxide [extracellular] + thiamin-P [cytosol]
   Genes: SLC19A1

809. HMR_7687
   3 hydroxide [extracellular] + thiamin-PPP [cytosol] → 3 hydroxide [cytosol] + thiamin-PPP [extracellular]
   Genes: SLC19A1

810. Hydroxyprogesterone Transport, Antiport (APRGSTRNt1e)
   20alpha-hydroxy-4-pregnen-3-one [extracellular] + hydroxide [cytosol] → 20alpha-hydroxy-4-pregnen-3-one [cytosol] + hydroxide [extracellular]
   Genes: SLC19A1

811. Hydroxyprogesterone Transport, Antiport (reversible) (APRGSTRNt1e_REV)
   20alpha-hydroxy-4-pregnen-3-one [cytosol] + hydroxide [extracellular] → 20alpha-hydroxy-4-pregnen-3-one [extracellular] + hydroxide [cytosol]
   Genes: SLC19A1

812. Transport by Rfc into Extracellular Space (MLTHFte2)
   hydroxide [cytosol] + 5,10-methylene-THF [extracellular] → 5,10-methylene-THF [cytosol] + hydroxide [extracellular]
   Genes: SLC19A1

813. HMR_3950
   5,10-methylene-THF [cytosol] → 5,10-methylene-THF [mitochondria]

814. (reversible) (HMR_3950_REV)
   5,10-methylene-THF [mitochondria] → 5,10-methylene-THF [cytosol]

815. Transport by Rfc into Extracellular Space (reversible) (MLTHFte2_REV)
   5,10-methylene-THF [cytosol] + hydroxide [extracellular] → hydroxide [cytosol] + 5,10-methylene-THF [extracellular]
   Genes: SLC19A1

816. Transport by Pcet into Extracellular Space (MLTHFte)
   H+ [extracellular] + 5,10-methylene-THF [extracellular] → 5,10-methylene-THF [cytosol] + H+ [cytosol]
   Genes: SLC46A1

817. Transport by ABCa11 into Extracellular Space (arm) (arm_MLTHFte1)
   5,10-methylene-THF + ATP + H2O → pmet_MLTHFte1  (cytosol)
   Genes: ABCB4 or ABCC2 or ABCC1 or ABCC5 or ABCG2 or ABCC4

818. Transport by ABCa11 into Extracellular Space (No1) (MLTHFte1No1)
   9.4162e-05 prot_P21439 [extracellular] + pmet_MLTHFte1 [cytosol] → ADP [cytosol] + H+ [cytosol] + Pi [cytosol] + 5,10-methylene-THF [extracellular]
   Genes: ABCB4

819. Transport by ABCa11 into Extracellular Space (No2) (MLTHFte1No2)
   9.4162e-05 prot_Q92887 [extracellular] + pmet_MLTHFte1 [cytosol] → ADP [cytosol] + H+ [cytosol] + Pi [cytosol] + 5,10-methylene-THF [extracellular]
   Genes: ABCC2

820. Transport by ABCa11 into Extracellular Space (No3) (MLTHFte1No3)
   9.4162e-05 prot_P33527 [extracellular] + pmet_MLTHFte1 [cytosol] → ADP [cytosol] + H+ [cytosol] + Pi [cytosol] + 5,10-methylene-THF [extracellular]
   Genes: ABCC1

821. Transport by ABCa11 into Extracellular Space (No4) (MLTHFte1No4)
   9.4162e-05 prot_O15440 [extracellular] + pmet_MLTHFte1 [cytosol] → ADP [cytosol] + H+ [cytosol] + Pi [cytosol] + 5,10-methylene-THF [extracellular]
   Genes: ABCC5

822. Transport by ABCa11 into Extracellular Space (No5) (MLTHFte1No5)
   9.4162e-05 prot_Q9UNQ0 [extracellular] + pmet_MLTHFte1 [cytosol] → ADP [cytosol] + H+ [cytosol] + Pi [cytosol] + 5,10-methylene-THF [extracellular]
   Genes: ABCG2

823. Transport by ABCa11 into Extracellular Space (No6) (MLTHFte1No6)
   9.4162e-05 prot_O15439 [extracellular] + pmet_MLTHFte1 [cytosol] → ADP [cytosol] + H+ [cytosol] + Pi [cytosol] + 5,10-methylene-THF [extracellular]
   Genes: ABCC4

824. (reversible) (HMR_7685_REV)
   hydroxide [cytosol] + THF [extracellular] → hydroxide [extracellular] + THF [cytosol]
   Genes: SLC19A1

825. (reversible) (HMR_7686_REV)
   hydroxide [extracellular] + thiamin-P [cytosol] → hydroxide [cytosol] + thiamin-P [extracellular]
   Genes: SLC19A1

826. Thiamine Monophosphate Transport in via Anion Antiport (THMMPt4)
   H2O [cytosol] + thiamin-P [extracellular] → H2O [extracellular] + thiamin-P [cytosol]
   Genes: SLC19A1

827. Thiamine Monophosphate Transport in via Anion Antiport (reversible) (THMMPt4_REV)
   H2O [extracellular] + thiamin-P [cytosol] → H2O [cytosol] + thiamin-P [extracellular]
   Genes: SLC19A1

828. Tetrahydrofolate Transport via Anion Antiport (reversible) (THFt2_REV)
   H2O [extracellular] + THF [cytosol] → H2O [cytosol] + THF [extracellular]
   Genes: SLC19A1

829. Tetrahydrofolate Transport via Anion Antiport (THFt2)
   H2O [cytosol] + THF [extracellular] → H2O [extracellular] + THF [cytosol]
   Genes: SLC19A1

830. Folate Transport by ABCa11 (No2) (FOLABCCteNo2)
   pmet_FOLABCCte [cytosol] + 9.4162e-05 prot_Q92887 [extracellular] → ADP [cytosol] + folate [extracellular] + H+ [cytosol] + Pi [cytosol]
   Genes: ABCC2

831. Folate Transport by ABCa11 (No3) (FOLABCCteNo3)
   pmet_FOLABCCte [cytosol] + 9.4162e-05 prot_P33527 [extracellular] → ADP [cytosol] + folate [extracellular] + H+ [cytosol] + Pi [cytosol]
   Genes: ABCC1

832. Folate Transport by ABCa11 (No4) (FOLABCCteNo4)
   pmet_FOLABCCte [cytosol] + 9.4162e-05 prot_O15440 [extracellular] → ADP [cytosol] + folate [extracellular] + H+ [cytosol] + Pi [cytosol]
   Genes: ABCC5

833. Folate Transport by ABCa11 (No5) (FOLABCCteNo5)
   pmet_FOLABCCte [cytosol] + 9.4162e-05 prot_Q9UNQ0 [extracellular] → ADP [cytosol] + folate [extracellular] + H+ [cytosol] + Pi [cytosol]
   Genes: ABCG2

834. Folate Transport by ABCa11 (No6) (FOLABCCteNo6)
   pmet_FOLABCCte [cytosol] + 9.4162e-05 prot_O15439 [extracellular] → ADP [cytosol] + folate [extracellular] + H+ [cytosol] + Pi [cytosol]
   Genes: ABCC4

835. HMR_8670
   2 chloride [extracellular] + formate [cytosol] → 2 chloride [cytosol] + formate [extracellular]
   Genes: SLC26A6

836. (reversible) (HMR_6040_REV)
   formate [extracellular] + retinoate [cytosol] → formate [cytosol] + retinoate [extracellular]
   Genes: SLC16A6 or SLC16A3 or SLC16A1 or SLC16A4 or SLC16A5

837. HMR_4944
   formate [cytosol] → formate [mitochondria]
   Genes: SLC19A1

838. (reversible) (HMR_4944_REV)
   formate [mitochondria] → formate [cytosol]
   Genes: SLC19A1

839. HMR_4942
   formate [cytosol] → formate [endoplasmic reticulum]
   Genes: SLC19A1

840. (reversible) (HMR_4942_REV)
   formate [endoplasmic reticulum] → formate [cytosol]
   Genes: SLC19A1

841. HMR_6044
   propanoate [cytosol] + retinoate [extracellular] → propanoate [extracellular] + retinoate [cytosol]
   Genes: SLC16A6 or SLC16A3 or SLC16A1 or SLC16A4 or SLC16A5

842. (reversible) (HMR_6017_REV)
   propanoate [extracellular] + pyruvate [cytosol] → propanoate [cytosol] + pyruvate [extracellular]
   Genes: SLC16A6 or SLC16A3 or SLC16A1 or SLC16A4 or SLC16A5

843. HMR_6017
   propanoate [cytosol] + pyruvate [extracellular] → propanoate [extracellular] + pyruvate [cytosol]
   Genes: SLC16A6 or SLC16A3 or SLC16A1 or SLC16A4 or SLC16A5

844. (reversible) (HMR_6044_REV)
   propanoate [extracellular] + retinoate [cytosol] → propanoate [cytosol] + retinoate [extracellular]
   Genes: SLC16A6 or SLC16A3 or SLC16A1 or SLC16A4 or SLC16A5

845. (reversible) (HMR_6042_REV)
   L-lactate [extracellular] + propanoate [cytosol] → L-lactate [cytosol] + propanoate [extracellular]
   Genes: SLC16A6 or SLC16A3 or SLC16A1 or SLC16A4 or SLC16A5

846. HMR_6049
   L-lactate [cytosol] + retinoate [extracellular] → L-lactate [extracellular] + retinoate [cytosol]
   Genes: SLC16A6 or SLC16A3 or SLC16A1 or SLC16A4 or SLC16A5

847. (reversible) (HMR_6048_REV)
   butyrate [cytosol] + L-lactate [extracellular] → butyrate [extracellular] + L-lactate [cytosol]
   Genes: SLC16A6 or SLC16A3 or SLC16A1 or SLC16A4 or SLC16A5

848. (reversible) (HMR_6043_REV)
   butyrate [extracellular] + propanoate [cytosol] → butyrate [cytosol] + propanoate [extracellular]
   Genes: SLC16A6 or SLC16A3 or SLC16A1 or SLC16A4 or SLC16A5

849. (reversible) (HMR_6046_REV)
   acetoacetate [extracellular] + butyrate [cytosol] → acetoacetate [cytosol] + butyrate [extracellular]
   Genes: SLC16A6 or SLC16A3 or SLC16A1 or SLC16A4 or SLC16A5

850. (reversible) (HMR_6051_REV)
   butyrate [extracellular] + retinoate [cytosol] → butyrate [cytosol] + retinoate [extracellular]
   Genes: SLC16A6 or SLC16A3 or SLC16A1 or SLC16A4 or SLC16A5

851. Butyrate Transport via Proton Symport, Reversible (reversible) (BUTt2r_REV)
   butyrate [cytosol] + H+ [cytosol] → butyrate [extracellular] + H+ [extracellular]
   Genes: SLC16A1

852. (arm) (arm_HMR_0155)
   butyrate → pmet_HMR_0155  (extracellular)
   Genes: FABP3 or SLC27A1 or SLC27A3 or FABP7 or FABP5 or SLC27A4

853. (No1) (HMR_0155No1)
   pmet_HMR_0155 [extracellular] + 6.342e-06 prot_P05413 [extracellular] → butyrate [cytosol]
   Genes: FABP3

854. (reversible) (arm) (arm_HMR_0155_REV)
   butyrate → pmet_HMR_0155_REV  (cytosol)
   Genes: FABP3 or SLC27A1 or SLC27A3 or FABP7 or FABP5 or SLC27A4

855. (reversible) (No1) (HMR_0155_REVNo1)
   6.342e-06 prot_P05413 [extracellular] + pmet_HMR_0155_REV [cytosol] → butyrate [extracellular]
   Genes: FABP3

856. (reversible) (No2) (HMR_0155_REVNo2)
   6.342e-06 prot_Q6PCB7 [extracellular] + pmet_HMR_0155_REV [cytosol] → butyrate [extracellular]
   Genes: SLC27A1

857. (reversible) (No3) (HMR_0155_REVNo3)
   6.342e-06 prot_Q5K4L6 [extracellular] + pmet_HMR_0155_REV [cytosol] → butyrate [extracellular]
   Genes: SLC27A3

858. (reversible) (No4) (HMR_0155_REVNo4)
   6.342e-06 prot_O15540 [extracellular] + pmet_HMR_0155_REV [cytosol] → butyrate [extracellular]
   Genes: FABP7

859. (reversible) (No5) (HMR_0155_REVNo5)
   6.342e-06 prot_Q01469 [extracellular] + pmet_HMR_0155_REV [cytosol] → butyrate [extracellular]
   Genes: FABP5

860. (reversible) (No6) (HMR_0155_REVNo6)
   6.342e-06 prot_Q6P1M0 [extracellular] + pmet_HMR_0155_REV [cytosol] → butyrate [extracellular]
   Genes: SLC27A4

861. (No2) (HMR_0155No2)
   6.342e-06 prot_Q6PCB7 [extracellular] + pmet_HMR_0155 [extracellular] → butyrate [cytosol]
   Genes: SLC27A1

862. (No3) (HMR_0155No3)
   6.342e-06 prot_Q5K4L6 [extracellular] + pmet_HMR_0155 [extracellular] → butyrate [cytosol]
   Genes: SLC27A3

863. (No4) (HMR_0155No4)
   pmet_HMR_0155 [extracellular] + 6.342e-06 prot_O15540 [extracellular] → butyrate [cytosol]
   Genes: FABP7

864. (No5) (HMR_0155No5)
   pmet_HMR_0155 [extracellular] + 6.342e-06 prot_Q01469 [extracellular] → butyrate [cytosol]
   Genes: FABP5